De Novo Triacylglycerol Biosynthesis TG(24:0/14:0/22:5(7Z,10Z,13Z,16Z,19Z)) (SMP0020091, PW020966)

Organism: Homo sapiens
Category: Metabolic

Reactions and transport:
1. NADH + Dihydroxyacetone phosphate + Hydrogen Ion => NAD + Glycerol 3-phosphate; catalysed by Glycerol-3-phosphate dehydrogenase [NAD(+)], cytoplasmic (GPD1)
2. Tetracosanoyl-CoA + Glycerol 3-phosphate => Coenzyme A + LPA(24:0/0:0); catalysed by Glycerol-3-phosphate acyltransferase 1, mitochondrial (GPAM)
3. LPA(24:0/0:0) + Tetradecanoyl-CoA => Coenzyme A + PA(24:0/14:0); catalysed by 1-acyl-sn-glycerol-3-phosphate acyltransferase alpha (AGPAT1)
4. Water + PA(24:0/14:0) => DG(24:0/14:0/0:0) + Phosphate; catalysed by Phosphatidate phosphatase LPIN1 (LPIN1)
5. Clupanodonoyl-CoA + DG(24:0/14:0/0:0) => Coenzyme A + TG(24:0/14:0/22:5(7Z,10Z,13Z,16Z,19Z)); catalysed by Diacylglycerol O-acyltransferase 1 (DGAT1)

Linked pathways:
Glycolysis via Dihydroxyacetone phosphate

Proteins:
Glycerol-3-phosphate acyltransferase 1, mitochondrial (GPAM, Q9HCL2); Glycerol-3-phosphate dehydrogenase [NAD(+)], cytoplasmic (GPD1, P21695); 1-acyl-sn-glycerol-3-phosphate acyltransferase alpha (AGPAT1, Q99943); Diacylglycerol O-acyltransferase 1 (DGAT1, O75907); Phosphatidate phosphatase LPIN1 (LPIN1, Q14693)

Metabolites:
Clupanodonoyl-CoA; Coenzyme A; DG(24:0/14:0/0:0); Dihydroxyacetone phosphate; Glycerol 3-phosphate; Hydrogen Ion; LPA(24:0/0:0); NAD; NADH; PA(24:0/14:0); Phosphate; TG(24:0/14:0/22:5(7Z,10Z,13Z,16Z,19Z)); Tetracosanoyl-CoA; Tetradecanoyl-CoA; Water

Summary:
A triglyceride (TG, triacylglycerol, TAG, or triacylglyceride) is an ester derived from glycerol and three fatty acids. Triglycerides are the main constituents of body fat in humans and other animals, as well as vegetable fat. They are also present in the blood to enable the bidirectional transference of adipose fat and blood glucose from the liver, and are a major component of human skin oils. (Wikipedia) De novo biosynthesis of triglycerides is also known as the phosphatidic acid pathway, and it is mainly associated with the liver and adipose tissue. All membrane-localized enzymes are coloured dark green in the image. First, dihydroxyacetone phosphate (or glycerone phosphate) from glycolysis is used by the cytosolic enzyme glycerol-3-phosphate dehydrogenase [NAD(+)] to synthesize sn-glycerol 3-phosphate. Second, the mitochondrial outer membrane enzyme glycerol-3-phosphate acyltransferase esterifies an acyl-group to the sn-1 position of sn-glycerol 3-phosphate to form 1-acyl-sn-glycerol 3-phosphate (lysophosphatidic acid or LPA). The next three steps are localized to the endoplasmic reticulum membrane. The enzyme 1-acyl-sn-glycerol-3-phosphate acyltransferase converts LPA into phosphatidic acid (1,2-diacyl-sn-glycerol 3-phosphate) by esterifying an acyl-group to the sn-2 position of the glycerol backbone. Next, magnesium-dependent phosphatidate phosphatase catalyzes the conversion of phosphatidic acid into diacylglycerol. Last, the enzyme diacylglycerol O-acyltransferase synthesizes triacylglycerol from diacylglycerol and a fatty acyl-CoA.

References:
PMID 18238778, PMID 21873652, PMID 16214399, PMID 8944226, PMID 24549054, PMID 7772607, PMID 14702039, PMID 17974005